all_models_refined (auz107/DS_Lab): Fatty acid metabolism
Organism: Aspergillus oryzae
116 reactions and 25 genes.

1. Long-chain-fatty-acid-CoA ligase (r1283)
   ATP_C10H16N5O13P3 + butyrate_C4H8O2 + coenzyme A_C21H36N7O16P3S → AMP_C10H14N5O7P + butyryl-CoA_C25H42N7O17P3S + H2O_H2O + diphosphate_H4O7P2
   Genes: AO090102000633

2. Long-chain-fatty-acid-CoA ligase (r1284)
   ATP_C10H16N5O13P3 + butyrate_C4H8O2 + coenzyme A_C21H36N7O16P3S → AMP_C10H14N5O7P + butyryl-CoA_C25H42N7O17P3S + H2O_H2O + diphosphate_H4O7P2
   Genes: AO090102000634

3. Long-chain-fatty-acid-CoA ligase (r1285)
   ATP_C10H16N5O13P3 + butyrate_C4H8O2 + coenzyme A_C21H36N7O16P3S → AMP_C10H14N5O7P + butyryl-CoA_C25H42N7O17P3S + H2O_H2O + diphosphate_H4O7P2
   Genes: AO090011000642

4. Long-chain-fatty-acid-CoA ligase (r1286)
   ATP_C10H16N5O13P3 + butyrate_C4H8O2 + coenzyme A_C21H36N7O16P3S → AMP_C10H14N5O7P + butyryl-CoA_C25H42N7O17P3S + H2O_H2O + diphosphate_H4O7P2
   Genes: AO090023000529

5. Long-chain-fatty-acid-CoA ligase (r1287)
   ATP_C10H16N5O13P3 + butyrate_C4H8O2 + coenzyme A_C21H36N7O16P3S → AMP_C10H14N5O7P + butyryl-CoA_C25H42N7O17P3S + H2O_H2O + diphosphate_H4O7P2
   Genes: AO090038000487

6. Long-chain-fatty-acid-CoA ligase (r1288)
   ATP_C10H16N5O13P3 + hexanoate_C6H12O2 + coenzyme A_C21H36N7O16P3S → AMP_C10H14N5O7P + hexanoyl-CoA_C27H46N7O17P3S + H2O_H2O + diphosphate_H4O7P2
   Genes: AO090102000633

7. Long-chain-fatty-acid-CoA ligase (r1289)
   ATP_C10H16N5O13P3 + hexanoate_C6H12O2 + coenzyme A_C21H36N7O16P3S → AMP_C10H14N5O7P + hexanoyl-CoA_C27H46N7O17P3S + H2O_H2O + diphosphate_H4O7P2
   Genes: AO090102000634

8. Long-chain-fatty-acid-CoA ligase (r1290)
   ATP_C10H16N5O13P3 + hexanoate_C6H12O2 + coenzyme A_C21H36N7O16P3S → AMP_C10H14N5O7P + hexanoyl-CoA_C27H46N7O17P3S + H2O_H2O + diphosphate_H4O7P2
   Genes: AO090011000642

9. Long-chain-fatty-acid-CoA ligase (r1291)
   ATP_C10H16N5O13P3 + hexanoate_C6H12O2 + coenzyme A_C21H36N7O16P3S → AMP_C10H14N5O7P + hexanoyl-CoA_C27H46N7O17P3S + H2O_H2O + diphosphate_H4O7P2
   Genes: AO090023000529

10. Long-chain-fatty-acid-CoA ligase (r1292)
   ATP_C10H16N5O13P3 + hexanoate_C6H12O2 + coenzyme A_C21H36N7O16P3S → AMP_C10H14N5O7P + hexanoyl-CoA_C27H46N7O17P3S + H2O_H2O + diphosphate_H4O7P2
   Genes: AO090038000487

11. Long-chain-fatty-acid-CoA ligase (r1293)
   ATP_C10H16N5O13P3 + octanoate_C8H16O2 + coenzyme A_C21H36N7O16P3S → AMP_C10H14N5O7P + octanoyl-CoA_C29H50N7O17P3S + H2O_H2O + diphosphate_H4O7P2
   Genes: AO090102000633

12. Long-chain-fatty-acid-CoA ligase (r1294)
   ATP_C10H16N5O13P3 + octanoate_C8H16O2 + coenzyme A_C21H36N7O16P3S → AMP_C10H14N5O7P + octanoyl-CoA_C29H50N7O17P3S + H2O_H2O + diphosphate_H4O7P2
   Genes: AO090102000634

13. Long-chain-fatty-acid-CoA ligase (r1295)
   ATP_C10H16N5O13P3 + octanoate_C8H16O2 + coenzyme A_C21H36N7O16P3S → AMP_C10H14N5O7P + octanoyl-CoA_C29H50N7O17P3S + H2O_H2O + diphosphate_H4O7P2
   Genes: AO090011000642

14. Long-chain-fatty-acid-CoA ligase (r1296)
   ATP_C10H16N5O13P3 + octanoate_C8H16O2 + coenzyme A_C21H36N7O16P3S → AMP_C10H14N5O7P + octanoyl-CoA_C29H50N7O17P3S + H2O_H2O + diphosphate_H4O7P2
   Genes: AO090023000529

15. Long-chain-fatty-acid-CoA ligase (r1297)
   ATP_C10H16N5O13P3 + octanoate_C8H16O2 + coenzyme A_C21H36N7O16P3S → AMP_C10H14N5O7P + octanoyl-CoA_C29H50N7O17P3S + H2O_H2O + diphosphate_H4O7P2
   Genes: AO090038000487

16. Long-chain-fatty-acid-CoA ligase (r1298)
   ATP_C10H16N5O13P3 + decanoate_C10H20O2 + coenzyme A_C21H36N7O16P3S → AMP_C10H14N5O7P + decanoyl-CoA_C31H54N7O17P3S + H2O_H2O + diphosphate_H4O7P2
   Genes: AO090102000633

17. Long-chain-fatty-acid-CoA ligase (r1299)
   ATP_C10H16N5O13P3 + decanoate_C10H20O2 + coenzyme A_C21H36N7O16P3S → AMP_C10H14N5O7P + decanoyl-CoA_C31H54N7O17P3S + H2O_H2O + diphosphate_H4O7P2
   Genes: AO090102000634

18. Long-chain-fatty-acid-CoA ligase (r1300)
   ATP_C10H16N5O13P3 + decanoate_C10H20O2 + coenzyme A_C21H36N7O16P3S → AMP_C10H14N5O7P + decanoyl-CoA_C31H54N7O17P3S + H2O_H2O + diphosphate_H4O7P2
   Genes: AO090011000642

19. Long-chain-fatty-acid-CoA ligase (r1301)
   ATP_C10H16N5O13P3 + decanoate_C10H20O2 + coenzyme A_C21H36N7O16P3S → AMP_C10H14N5O7P + decanoyl-CoA_C31H54N7O17P3S + H2O_H2O + diphosphate_H4O7P2
   Genes: AO090023000529

20. Long-chain-fatty-acid-CoA ligase (r1302)
   ATP_C10H16N5O13P3 + decanoate_C10H20O2 + coenzyme A_C21H36N7O16P3S → AMP_C10H14N5O7P + decanoyl-CoA_C31H54N7O17P3S + H2O_H2O + diphosphate_H4O7P2
   Genes: AO090038000487

21. Long-chain-fatty-acid-CoA ligase (r1303)
   ATP_C10H16N5O13P3 + laurate_C12H24O2 + coenzyme A_C21H36N7O16P3S → AMP_C10H14N5O7P + lauroyl-CoA_C33H58N7O17P3S + H2O_H2O + diphosphate_H4O7P2
   Genes: AO090102000633

22. Long-chain-fatty-acid-CoA ligase (r1304)
   ATP_C10H16N5O13P3 + laurate_C12H24O2 + coenzyme A_C21H36N7O16P3S → AMP_C10H14N5O7P + lauroyl-CoA_C33H58N7O17P3S + H2O_H2O + diphosphate_H4O7P2
   Genes: AO090102000634

23. Long-chain-fatty-acid-CoA ligase (r1305)
   ATP_C10H16N5O13P3 + laurate_C12H24O2 + coenzyme A_C21H36N7O16P3S → AMP_C10H14N5O7P + lauroyl-CoA_C33H58N7O17P3S + H2O_H2O + diphosphate_H4O7P2
   Genes: AO090011000642

24. Long-chain-fatty-acid-CoA ligase (r1306)
   ATP_C10H16N5O13P3 + laurate_C12H24O2 + coenzyme A_C21H36N7O16P3S → AMP_C10H14N5O7P + lauroyl-CoA_C33H58N7O17P3S + H2O_H2O + diphosphate_H4O7P2
   Genes: AO090023000529

25. Long-chain-fatty-acid-CoA ligase (r1307)
   ATP_C10H16N5O13P3 + laurate_C12H24O2 + coenzyme A_C21H36N7O16P3S → AMP_C10H14N5O7P + lauroyl-CoA_C33H58N7O17P3S + H2O_H2O + diphosphate_H4O7P2
   Genes: AO090038000487

26. Long-chain-fatty-acid-CoA ligase (r1308)
   ATP_C10H16N5O13P3 + myristate_C14H28O2 + coenzyme A_C21H36N7O16P3S → AMP_C10H14N5O7P + myristoyl-CoA_C35H62N7O17P3S + H2O_H2O + diphosphate_H4O7P2
   Genes: AO090102000633

27. Long-chain-fatty-acid-CoA ligase (r1309)
   ATP_C10H16N5O13P3 + myristate_C14H28O2 + coenzyme A_C21H36N7O16P3S → AMP_C10H14N5O7P + myristoyl-CoA_C35H62N7O17P3S + H2O_H2O + diphosphate_H4O7P2
   Genes: AO090102000634

28. Long-chain-fatty-acid-CoA ligase (r1310)
   ATP_C10H16N5O13P3 + myristate_C14H28O2 + coenzyme A_C21H36N7O16P3S → AMP_C10H14N5O7P + myristoyl-CoA_C35H62N7O17P3S + H2O_H2O + diphosphate_H4O7P2
   Genes: AO090011000642

29. Long-chain-fatty-acid-CoA ligase (r1311)
   ATP_C10H16N5O13P3 + myristate_C14H28O2 + coenzyme A_C21H36N7O16P3S → AMP_C10H14N5O7P + myristoyl-CoA_C35H62N7O17P3S + H2O_H2O + diphosphate_H4O7P2
   Genes: AO090023000529

30. Long-chain-fatty-acid-CoA ligase (r1312)
   ATP_C10H16N5O13P3 + myristate_C14H28O2 + coenzyme A_C21H36N7O16P3S → AMP_C10H14N5O7P + myristoyl-CoA_C35H62N7O17P3S + H2O_H2O + diphosphate_H4O7P2
   Genes: AO090038000487

31. Long-chain-fatty-acid-CoA ligase (r1313)
   ATP_C10H16N5O13P3 + palmitate_C16H32O2 + coenzyme A_C21H36N7O16P3S → AMP_C10H14N5O7P + palmitoyl-CoA_C37H66N7O17P3S + H2O_H2O + diphosphate_H4O7P2
   Genes: AO090102000633

32. Long-chain-fatty-acid-CoA ligase (r1314)
   ATP_C10H16N5O13P3 + palmitate_C16H32O2 + coenzyme A_C21H36N7O16P3S → AMP_C10H14N5O7P + palmitoyl-CoA_C37H66N7O17P3S + H2O_H2O + diphosphate_H4O7P2
   Genes: AO090102000634

33. Long-chain-fatty-acid-CoA ligase (r1315)
   ATP_C10H16N5O13P3 + palmitate_C16H32O2 + coenzyme A_C21H36N7O16P3S → AMP_C10H14N5O7P + palmitoyl-CoA_C37H66N7O17P3S + H2O_H2O + diphosphate_H4O7P2
   Genes: AO090011000642

34. Long-chain-fatty-acid-CoA ligase (r1316)
   ATP_C10H16N5O13P3 + palmitate_C16H32O2 + coenzyme A_C21H36N7O16P3S → AMP_C10H14N5O7P + palmitoyl-CoA_C37H66N7O17P3S + H2O_H2O + diphosphate_H4O7P2
   Genes: AO090023000529

35. Long-chain-fatty-acid-CoA ligase (r1317)
   ATP_C10H16N5O13P3 + palmitate_C16H32O2 + coenzyme A_C21H36N7O16P3S → AMP_C10H14N5O7P + palmitoyl-CoA_C37H66N7O17P3S + H2O_H2O + diphosphate_H4O7P2
   Genes: AO090038000487

36. Long-chain-fatty-acid-CoA ligase (r1318)
   ATP_C10H16N5O13P3 + hexadecenoate_C16H29O2 + coenzyme A_C21H36N7O16P3S → AMP_C10H14N5O7P + hexadecenoyl-CoA_C37H64N7O17P3S + H2O_H2O + diphosphate_H4O7P2
   Genes: AO090102000633

37. Long-chain-fatty-acid-CoA ligase (r1319)
   ATP_C10H16N5O13P3 + hexadecenoate_C16H29O2 + coenzyme A_C21H36N7O16P3S → AMP_C10H14N5O7P + hexadecenoyl-CoA_C37H64N7O17P3S + H2O_H2O + diphosphate_H4O7P2
   Genes: AO090102000634

38. Long-chain-fatty-acid-CoA ligase (r1320)
   ATP_C10H16N5O13P3 + hexadecenoate_C16H29O2 + coenzyme A_C21H36N7O16P3S → AMP_C10H14N5O7P + hexadecenoyl-CoA_C37H64N7O17P3S + H2O_H2O + diphosphate_H4O7P2
   Genes: AO090011000642

39. Long-chain-fatty-acid-CoA ligase (r1321)
   ATP_C10H16N5O13P3 + hexadecenoate_C16H29O2 + coenzyme A_C21H36N7O16P3S → AMP_C10H14N5O7P + hexadecenoyl-CoA_C37H64N7O17P3S + H2O_H2O + diphosphate_H4O7P2
   Genes: AO090023000529

40. Long-chain-fatty-acid-CoA ligase (r1322)
   ATP_C10H16N5O13P3 + hexadecenoate_C16H29O2 + coenzyme A_C21H36N7O16P3S → AMP_C10H14N5O7P + hexadecenoyl-CoA_C37H64N7O17P3S + H2O_H2O + diphosphate_H4O7P2
   Genes: AO090038000487

41. Long-chain-fatty-acid-CoA ligase (r1323)
   ATP_C10H16N5O13P3 + hexadecadienoate_C16H27O2 + coenzyme A_C21H36N7O16P3S → AMP_C10H14N5O7P + hexadecadienoyl-CoA_C37H62N7O17P3S + H2O_H2O + diphosphate_H4O7P2
   Genes: AO090102000633

42. Long-chain-fatty-acid-CoA ligase (r1324)
   ATP_C10H16N5O13P3 + hexadecadienoate_C16H27O2 + coenzyme A_C21H36N7O16P3S → AMP_C10H14N5O7P + hexadecadienoyl-CoA_C37H62N7O17P3S + H2O_H2O + diphosphate_H4O7P2
   Genes: AO090102000634

43. Long-chain-fatty-acid-CoA ligase (r1325)
   ATP_C10H16N5O13P3 + hexadecadienoate_C16H27O2 + coenzyme A_C21H36N7O16P3S → AMP_C10H14N5O7P + hexadecadienoyl-CoA_C37H62N7O17P3S + H2O_H2O + diphosphate_H4O7P2
   Genes: AO090011000642

44. Long-chain-fatty-acid-CoA ligase (r1326)
   ATP_C10H16N5O13P3 + hexadecadienoate_C16H27O2 + coenzyme A_C21H36N7O16P3S → AMP_C10H14N5O7P + hexadecadienoyl-CoA_C37H62N7O17P3S + H2O_H2O + diphosphate_H4O7P2
   Genes: AO090023000529

45. Long-chain-fatty-acid-CoA ligase (r1327)
   ATP_C10H16N5O13P3 + hexadecadienoate_C16H27O2 + coenzyme A_C21H36N7O16P3S → AMP_C10H14N5O7P + hexadecadienoyl-CoA_C37H62N7O17P3S + H2O_H2O + diphosphate_H4O7P2
   Genes: AO090038000487

46. Long-chain-fatty-acid-CoA ligase (r1328)
   ATP_C10H16N5O13P3 + stearate_C18H36O2 + coenzyme A_C21H36N7O16P3S → AMP_C10H14N5O7P + stearoyl-CoA_C39H70N7O17P3S + H2O_H2O + diphosphate_H4O7P2
   Genes: AO090102000633

47. Long-chain-fatty-acid-CoA ligase (r1329)
   ATP_C10H16N5O13P3 + stearate_C18H36O2 + coenzyme A_C21H36N7O16P3S → AMP_C10H14N5O7P + stearoyl-CoA_C39H70N7O17P3S + H2O_H2O + diphosphate_H4O7P2
   Genes: AO090102000634

48. Long-chain-fatty-acid-CoA ligase (r1330)
   ATP_C10H16N5O13P3 + stearate_C18H36O2 + coenzyme A_C21H36N7O16P3S → AMP_C10H14N5O7P + stearoyl-CoA_C39H70N7O17P3S + H2O_H2O + diphosphate_H4O7P2
   Genes: AO090011000642

49. Long-chain-fatty-acid-CoA ligase (r1331)
   ATP_C10H16N5O13P3 + stearate_C18H36O2 + coenzyme A_C21H36N7O16P3S → AMP_C10H14N5O7P + stearoyl-CoA_C39H70N7O17P3S + H2O_H2O + diphosphate_H4O7P2
   Genes: AO090023000529

50. Long-chain-fatty-acid-CoA ligase (r1332)
   ATP_C10H16N5O13P3 + stearate_C18H36O2 + coenzyme A_C21H36N7O16P3S → AMP_C10H14N5O7P + stearoyl-CoA_C39H70N7O17P3S + H2O_H2O + diphosphate_H4O7P2
   Genes: AO090038000487

51. Long-chain-fatty-acid-CoA ligase (r1333)
   ATP_C10H16N5O13P3 + oleic acid_C18H34O2 + coenzyme A_C21H36N7O16P3S → AMP_C10H14N5O7P + oleoyl-CoA_C39H68N7O17P3S + H2O_H2O + diphosphate_H4O7P2
   Genes: AO090102000633

52. Long-chain-fatty-acid-CoA ligase (r1334)
   ATP_C10H16N5O13P3 + oleic acid_C18H34O2 + coenzyme A_C21H36N7O16P3S → AMP_C10H14N5O7P + oleoyl-CoA_C39H68N7O17P3S + H2O_H2O + diphosphate_H4O7P2
   Genes: AO090102000634

53. Long-chain-fatty-acid-CoA ligase (r1335)
   ATP_C10H16N5O13P3 + oleic acid_C18H34O2 + coenzyme A_C21H36N7O16P3S → AMP_C10H14N5O7P + oleoyl-CoA_C39H68N7O17P3S + H2O_H2O + diphosphate_H4O7P2
   Genes: AO090011000642

54. Long-chain-fatty-acid-CoA ligase (r1336)
   ATP_C10H16N5O13P3 + oleic acid_C18H34O2 + coenzyme A_C21H36N7O16P3S → AMP_C10H14N5O7P + oleoyl-CoA_C39H68N7O17P3S + H2O_H2O + diphosphate_H4O7P2
   Genes: AO090023000529

55. Long-chain-fatty-acid-CoA ligase (r1337)
   ATP_C10H16N5O13P3 + oleic acid_C18H34O2 + coenzyme A_C21H36N7O16P3S → AMP_C10H14N5O7P + oleoyl-CoA_C39H68N7O17P3S + H2O_H2O + diphosphate_H4O7P2
   Genes: AO090038000487

56. Long-chain-fatty-acid-CoA ligase (r1338)
   ATP_C10H16N5O13P3 + linoleate_C18H32O2 + coenzyme A_C21H36N7O16P3S → AMP_C10H14N5O7P + linolenoyl-CoA_C39H64N7O17P3S + H2O_H2O + diphosphate_H4O7P2
   Genes: AO090102000633

57. Long-chain-fatty-acid-CoA ligase (r1339)
   ATP_C10H16N5O13P3 + linoleate_C18H32O2 + coenzyme A_C21H36N7O16P3S → AMP_C10H14N5O7P + linolenoyl-CoA_C39H64N7O17P3S + H2O_H2O + diphosphate_H4O7P2
   Genes: AO090102000634

58. Long-chain-fatty-acid-CoA ligase (r1340)
   ATP_C10H16N5O13P3 + linoleate_C18H32O2 + coenzyme A_C21H36N7O16P3S → AMP_C10H14N5O7P + linolenoyl-CoA_C39H64N7O17P3S + H2O_H2O + diphosphate_H4O7P2
   Genes: AO090011000642

59. Long-chain-fatty-acid-CoA ligase (r1341)
   ATP_C10H16N5O13P3 + linoleate_C18H32O2 + coenzyme A_C21H36N7O16P3S → AMP_C10H14N5O7P + linolenoyl-CoA_C39H64N7O17P3S + H2O_H2O + diphosphate_H4O7P2
   Genes: AO090023000529

60. Long-chain-fatty-acid-CoA ligase (r1342)
   ATP_C10H16N5O13P3 + linoleate_C18H32O2 + coenzyme A_C21H36N7O16P3S → AMP_C10H14N5O7P + linolenoyl-CoA_C39H64N7O17P3S + H2O_H2O + diphosphate_H4O7P2
   Genes: AO090038000487

61. Long-chain-fatty-acid-CoA ligase (r1343)
   ATP_C10H16N5O13P3 + octadecatrienoic acid_C18H30O2 + coenzyme A_C21H36N7O16P3S → AMP_C10H14N5O7P + octadecatrienoyl-CoA_C39H64N7O17P3S + H2O_H2O + diphosphate_H4O7P2
   Genes: AO090102000633

62. Long-chain-fatty-acid-CoA ligase (r1344)
   ATP_C10H16N5O13P3 + octadecatrienoic acid_C18H30O2 + coenzyme A_C21H36N7O16P3S → AMP_C10H14N5O7P + octadecatrienoyl-CoA_C39H64N7O17P3S + H2O_H2O + diphosphate_H4O7P2
   Genes: AO090102000634

63. Long-chain-fatty-acid-CoA ligase (r1345)
   ATP_C10H16N5O13P3 + octadecatrienoic acid_C18H30O2 + coenzyme A_C21H36N7O16P3S → AMP_C10H14N5O7P + octadecatrienoyl-CoA_C39H64N7O17P3S + H2O_H2O + diphosphate_H4O7P2
   Genes: AO090011000642

64. Long-chain-fatty-acid-CoA ligase (r1346)
   ATP_C10H16N5O13P3 + octadecatrienoic acid_C18H30O2 + coenzyme A_C21H36N7O16P3S → AMP_C10H14N5O7P + octadecatrienoyl-CoA_C39H64N7O17P3S + H2O_H2O + diphosphate_H4O7P2
   Genes: AO090023000529

65. Long-chain-fatty-acid-CoA ligase (r1347)
   ATP_C10H16N5O13P3 + octadecatrienoic acid_C18H30O2 + coenzyme A_C21H36N7O16P3S → AMP_C10H14N5O7P + octadecatrienoyl-CoA_C39H64N7O17P3S + H2O_H2O + diphosphate_H4O7P2
   Genes: AO090038000487

66. Long-chain-fatty-acid-CoA ligase (r1348)
   ATP_C10H16N5O13P3 + coenzyme A_C21H36N7O16P3S + free fatty acids → AMP_C10H14N5O7P + H2O_H2O + diphosphate_H4O7P2 + long-chain acyl-CoAs
   Genes: AO090102000633

67. Long-chain-fatty-acid-CoA ligase (r1349)
   ATP_C10H16N5O13P3 + coenzyme A_C21H36N7O16P3S + free fatty acids → AMP_C10H14N5O7P + H2O_H2O + diphosphate_H4O7P2 + long-chain acyl-CoAs
   Genes: AO090102000634

68. Long-chain-fatty-acid-CoA ligase (r1350)
   ATP_C10H16N5O13P3 + coenzyme A_C21H36N7O16P3S + free fatty acids → AMP_C10H14N5O7P + H2O_H2O + diphosphate_H4O7P2 + long-chain acyl-CoAs
   Genes: AO090011000642

69. Long-chain-fatty-acid-CoA ligase (r1351)
   ATP_C10H16N5O13P3 + coenzyme A_C21H36N7O16P3S + free fatty acids → AMP_C10H14N5O7P + H2O_H2O + diphosphate_H4O7P2 + long-chain acyl-CoAs
   Genes: AO090023000529

70. Long-chain-fatty-acid-CoA ligase (r1352)
   ATP_C10H16N5O13P3 + coenzyme A_C21H36N7O16P3S + free fatty acids → AMP_C10H14N5O7P + H2O_H2O + diphosphate_H4O7P2 + long-chain acyl-CoAs
   Genes: AO090038000487

71. Very-long-chain acyl-CoA dehydrogenase (r1353)
   stearoyl-CoA_C39H70N7O17P3S + FAD_C27H33N9O15P2 → trans-octadec-2-enoyl-CoA_C39H68N7O17P3S + FADH2_C27H35N9O15P2
   Genes: AO090005000482

72. Enoyl-CoA hydratase (r1356)
   trans-octadec-2-enoyl-CoA_C39H68N7O17P3S + H2O_H2O ⇌ 3-hydroxystearoyl-CoA_C39H70N7O18P3S
   Genes: AO090011000575

73. 3-hydroxyacyl-CoA dehydrogenase (r1357)
   3-hydroxystearoyl-CoA_C39H70N7O18P3S + NAD(+)_C21H27N7O14P2 ⇌ 3-oxostearoyl-CoA_C39H68N7O18P3S + NADH_C21H29N7O14P2
   Genes: AO090001000629 and AO090026000443 and AO090009000113 and AO090026000411 and AO090103000436

74. Acetyl-CoA C-acyltransferase (r1358)
   3-oxostearoyl-CoA_C39H68N7O18P3S + coenzyme A_C21H36N7O16P3S ⇌ acetyl-CoA_C23H38N7O17P3S + palmitoyl-CoA_C37H66N7O17P3S
   Genes: AO090003001121 and AO090005000090 and AO090026000515 and AO090012000715

75. Acetyl-CoA C-acyltransferase (r1364)
   3-oxopalmitoyl-CoA_C37H64N7O18P3S + coenzyme A_C21H36N7O16P3S ⇌ acetyl-CoA_C23H38N7O17P3S + myristoyl-CoA_C35H62N7O17P3S
   Genes: AO090003001121 and AO090005000090 and AO090026000515 and AO090012000715

76. Acetyl-CoA C-acyltransferase (r1370)
   3-oxomyristoyl-CoA_C35H60N7O18P3S + coenzyme A_C21H36N7O16P3S ⇌ acetyl-CoA_C23H38N7O17P3S + lauroyl-CoA_C33H58N7O17P3S
   Genes: AO090003001121 and AO090005000090 and AO090026000515 and AO090012000715

77. Acetyl-CoA C-acyltransferase (r1376)
   3-oxolauroyl-CoA_C33H56N7O18P3S + coenzyme A_C21H36N7O16P3S ⇌ acetyl-CoA_C23H38N7O17P3S + decanoyl-CoA_C31H54N7O17P3S
   Genes: AO090003001121 and AO090005000090 and AO090026000515 and AO090012000715

78. Acetyl-CoA C-acyltransferase (r1382)
   3-oxodecanoyl-CoA_C31H52N7O18P3S + coenzyme A_C21H36N7O16P3S ⇌ acetyl-CoA_C23H38N7O17P3S + octanoyl-CoA_C29H50N7O17P3S
   Genes: AO090003001121 and AO090005000090 and AO090026000515 and AO090012000715

79. Acetyl-CoA C-acyltransferase (r1388)
   3-oxooctanoyl-CoA_C29H48N7O18P3S + coenzyme A_C21H36N7O16P3S ⇌ acetyl-CoA_C23H38N7O17P3S + hexanoyl-CoA_C27H46N7O17P3S
   Genes: AO090003001121 and AO090005000090 and AO090026000515 and AO090012000715

80. Acetyl-CoA C-acyltransferase (r1393)
   3-oxohexanoyl-CoA_C27H44N7O18P3S + coenzyme A_C21H36N7O16P3S ⇌ acetyl-CoA_C23H38N7O17P3S + butyryl-CoA_C25H42N7O17P3S
   Genes: AO090003001121 and AO090005000090 and AO090026000515 and AO090012000715

81. Acetyl-CoA C-acyltransferase (r1398)
   acetoacetyl-CoA_C25H40N7O18P3S + coenzyme A_C21H36N7O16P3S ⇌ 2 acetyl-CoA_C23H38N7O17P3S
   Genes: AO090003001121 and AO090005000090 and AO090026000515 and AO090012000715

82. Acyl-CoA dehydrogenase (r1394)
   butyryl-CoA_C25H42N7O17P3S + FAD_C27H33N9O15P2 → trans-but-2-enoyl-CoA_C25H40N7O17P3S + FADH2_C27H35N9O15P2
   Genes: AO090103000106 and ZY077810

83. Enoyl-CoA hydratase (r1396)
   trans-but-2-enoyl-CoA_C25H40N7O17P3S + H2O_H2O ⇌ 3-hydroxybutyryl-CoA_C25H42N7O18P3S
   Genes: AO090011000575

84. 3-hydroxyacyl-CoA dehydrogenase (r1397)
   3-hydroxybutyryl-CoA_C25H42N7O18P3S + NAD(+)_C21H27N7O14P2 ⇌ acetoacetyl-CoA_C25H40N7O18P3S + NADH_C21H29N7O14P2
   Genes: AO090001000629 and AO090026000443 and AO090009000113 and AO090026000411 and AO090103000436

85. 3-hydroxyacyl-CoA dehydrogenase (r1363)
   3-hydroxypalmitoyl-CoA_C37H66N7O18P3S + NAD(+)_C21H27N7O14P2 ⇌ 3-oxopalmitoyl-CoA_C37H64N7O18P3S + NADH_C21H29N7O14P2
   Genes: AO090001000629 and AO090026000443 and AO090009000113 and AO090026000411 and AO090103000436

86. 3-hydroxyacyl-CoA dehydrogenase (r1369)
   3-hydroxymyristoyl-CoA_C35H62N7O18P3S + NAD(+)_C21H27N7O14P2 ⇌ 3-oxomyristoyl-CoA_C35H60N7O18P3S + NADH_C21H29N7O14P2
   Genes: AO090001000629 and AO090026000443 and AO090009000113 and AO090026000411 and AO090103000436

87. 3-hydroxyacyl-CoA dehydrogenase (r1375)
   3-hydroxylauroyl-CoA_C33H58N7O18P3S + NAD(+)_C21H27N7O14P2 ⇌ 3-oxolauroyl-CoA_C33H56N7O18P3S + NADH_C21H29N7O14P2
   Genes: AO090001000629 and AO090026000443 and AO090009000113 and AO090026000411 and AO090103000436

88. 3-hydroxyacyl-CoA dehydrogenase (r1381)
   3-hydroxydecanoyl-CoA_C31H54N7O18P3S + NAD(+)_C21H27N7O14P2 ⇌ 3-oxodecanoyl-CoA_C31H52N7O18P3S + NADH_C21H29N7O14P2
   Genes: AO090001000629 and AO090026000443 and AO090009000113 and AO090026000411 and AO090103000436

89. 3-hydroxyacyl-CoA dehydrogenase (r1387)
   3-hydroxyoctanoyl-CoA_C29H50N7O18P3S + NAD(+)_C21H27N7O14P2 ⇌ 3-oxooctanoyl-CoA_C29H48N7O18P3S + NADH_C21H29N7O14P2
   Genes: AO090001000629 and AO090026000443 and AO090009000113 and AO090026000411 and AO090103000436

90. 3-hydroxyacyl-CoA dehydrogenase (r1392)
   3-hydroxyhexanoyl-CoA_C27H46N7O18P3S + NAD(+)_C21H27N7O14P2 ⇌ 3-oxohexanoyl-CoA_C27H44N7O18P3S + NADH_C21H29N7O14P2
   Genes: AO090001000629 and AO090026000443 and AO090009000113 and AO090026000411 and AO090103000436

91. Acyl-coenzyme A oxidase (r1395)
   butyryl-CoA_C25H42N7O17P3S + oxygen → trans-but-2-enoyl-CoA_C25H40N7O17P3S + hydrogen peroxide_H2O2
   Genes: AO090005000479

92. Acyl-CoA dehydrogenase (r1389)
   hexanoyl-CoA_C27H46N7O17P3S + FAD_C27H33N9O15P2 → trans-hex-2-enoyl-CoA_C27H44N7O17P3S + FADH2_C27H35N9O15P2
   Genes: AO090103000106 and ZY077810

93. Enoyl-CoA hydratase (r1391)
   trans-hex-2-enoyl-CoA_C27H44N7O17P3S + H2O_H2O ⇌ 3-hydroxyhexanoyl-CoA_C27H46N7O18P3S
   Genes: AO090011000575

94. Acyl-coenzyme A oxidase (r1390)
   hexanoyl-CoA_C27H46N7O17P3S + oxygen → trans-hex-2-enoyl-CoA_C27H44N7O17P3S + hydrogen peroxide_H2O2
   Genes: AO090005000479

95. Very-long-chain acyl-CoA dehydrogenase (r1383)
   octanoyl-CoA_C29H50N7O17P3S + FAD_C27H33N9O15P2 → trans-oct-2-enoyl-CoA_C29H48N7O17P3S + FADH2_C27H35N9O15P2
   Genes: AO090005000482

96. Enoyl-CoA hydratase (r1386)
   trans-oct-2-enoyl-CoA_C29H48N7O17P3S + H2O_H2O ⇌ 3-hydroxyoctanoyl-CoA_C29H50N7O18P3S
   Genes: AO090011000575

97. Acyl-CoA dehydrogenase (r1384)
   octanoyl-CoA_C29H50N7O17P3S + FAD_C27H33N9O15P2 → trans-oct-2-enoyl-CoA_C29H48N7O17P3S + FADH2_C27H35N9O15P2
   Genes: AO090005000521 and AO090009000596 and AO090102000172 and AO090012000150 and AO090005000494 and AO090023000711 and ZY077810

98. Acyl-coenzyme A oxidase (r1385)
   octanoyl-CoA_C29H50N7O17P3S + oxygen → trans-oct-2-enoyl-CoA_C29H48N7O17P3S + hydrogen peroxide_H2O2
   Genes: AO090005000479

99. Very-long-chain acyl-CoA dehydrogenase (r1377)
   decanoyl-CoA_C31H54N7O17P3S + FAD_C27H33N9O15P2 → trans-dec-2-enoyl-CoA_C31H52N7O17P3S + FADH2_C27H35N9O15P2
   Genes: AO090005000482

100. Enoyl-CoA hydratase (r1380)
   trans-dec-2-enoyl-CoA_C31H52N7O17P3S + H2O_H2O ⇌ 3-hydroxydecanoyl-CoA_C31H54N7O18P3S
   Genes: AO090011000575

101. Acyl-CoA dehydrogenase (r1378)
   decanoyl-CoA_C31H54N7O17P3S + FAD_C27H33N9O15P2 → trans-dec-2-enoyl-CoA_C31H52N7O17P3S + FADH2_C27H35N9O15P2
   Genes: AO090005000521 and AO090009000596 and AO090102000172 and AO090012000150 and AO090005000494 and AO090023000711 and ZY077810

102. Acyl-coenzyme A oxidase (r1379)
   decanoyl-CoA_C31H54N7O17P3S + oxygen → trans-dec-2-enoyl-CoA_C31H52N7O17P3S + hydrogen peroxide_H2O2
   Genes: AO090005000479

103. Very-long-chain acyl-CoA dehydrogenase (r1371)
   lauroyl-CoA_C33H58N7O17P3S + FAD_C27H33N9O15P2 → trans-dodec-2-enoyl-CoA_C33H56N7O17P3S + FADH2_C27H35N9O15P2
   Genes: AO090005000482

104. Enoyl-CoA hydratase (r1374)
   trans-dodec-2-enoyl-CoA_C33H56N7O17P3S + H2O_H2O ⇌ 3-hydroxylauroyl-CoA_C33H58N7O18P3S
   Genes: AO090011000575

105. Acyl-CoA dehydrogenase (r1372)
   lauroyl-CoA_C33H58N7O17P3S + FAD_C27H33N9O15P2 → trans-dodec-2-enoyl-CoA_C33H56N7O17P3S + FADH2_C27H35N9O15P2
   Genes: AO090005000521 and AO090009000596 and AO090102000172 and AO090012000150 and AO090005000494 and AO090023000711 and ZY077810

106. Acyl-coenzyme A oxidase (r1373)
   lauroyl-CoA_C33H58N7O17P3S + oxygen → trans-dodec-2-enoyl-CoA_C33H56N7O17P3S + hydrogen peroxide_H2O2
   Genes: AO090005000479

107. Very-long-chain acyl-CoA dehydrogenase (r1365)
   myristoyl-CoA_C35H62N7O17P3S + FAD_C27H33N9O15P2 → trans-tetradec-2-enoyl-CoA_C35H60N7O17P3S + FADH2_C27H35N9O15P2
   Genes: AO090005000482

108. Enoyl-CoA hydratase (r1368)
   trans-tetradec-2-enoyl-CoA_C35H60N7O17P3S + H2O_H2O ⇌ 3-hydroxymyristoyl-CoA_C35H62N7O18P3S
   Genes: AO090011000575

109. Acyl-CoA dehydrogenase (r1366)
   myristoyl-CoA_C35H62N7O17P3S + FAD_C27H33N9O15P2 → trans-tetradec-2-enoyl-CoA_C35H60N7O17P3S + FADH2_C27H35N9O15P2
   Genes: AO090005000521 and AO090009000596 and AO090102000172 and AO090012000150 and AO090005000494 and AO090023000711 and ZY077810

110. Acyl-coenzyme A oxidase (r1367)
   myristoyl-CoA_C35H62N7O17P3S + oxygen → trans-tetradec-2-enoyl-CoA_C35H60N7O17P3S + hydrogen peroxide_H2O2
   Genes: AO090005000479

111. Very-long-chain acyl-CoA dehydrogenase (r1359)
   palmitoyl-CoA_C37H66N7O17P3S + FAD_C27H33N9O15P2 → trans-hexadec-2-enoyl-CoA_C37H64N7O17P3S + FADH2_C27H35N9O15P2
   Genes: AO090005000482

112. Enoyl-CoA hydratase (r1362)
   trans-hexadec-2-enoyl-CoA_C37H64N7O17P3S + H2O_H2O ⇌ 3-hydroxypalmitoyl-CoA_C37H66N7O18P3S
   Genes: AO090011000575

113. Acyl-CoA dehydrogenase (r1360)
   palmitoyl-CoA_C37H66N7O17P3S + FAD_C27H33N9O15P2 → trans-hexadec-2-enoyl-CoA_C37H64N7O17P3S + FADH2_C27H35N9O15P2
   Genes: AO090005000521 and AO090009000596 and AO090102000172 and AO090012000150 and AO090005000494 and AO090023000711 and ZY077810

114. Acyl-coenzyme A oxidase (r1361)
   palmitoyl-CoA_C37H66N7O17P3S + oxygen → trans-hexadec-2-enoyl-CoA_C37H64N7O17P3S + hydrogen peroxide_H2O2
   Genes: AO090005000479

115. Acyl-CoA dehydrogenase (r1354)
   stearoyl-CoA_C39H70N7O17P3S + FAD_C27H33N9O15P2 → trans-octadec-2-enoyl-CoA_C39H68N7O17P3S + FADH2_C27H35N9O15P2
   Genes: AO090005000521 and AO090009000596 and AO090102000172 and AO090012000150 and AO090005000494 and AO090023000711 and ZY077810

116. Acyl-coenzyme A oxidase (r1355)
   stearoyl-CoA_C39H70N7O17P3S + oxygen → trans-octadec-2-enoyl-CoA_C39H68N7O17P3S + hydrogen peroxide_H2O2
   Genes: AO090005000479

Genes: AO090102000633, AO090102000634, AO090011000642, AO090023000529, AO090038000487, AO090005000482, AO090005000521, AO090009000596, AO090102000172, AO090012000150, AO090005000494, AO090023000711, ZY077810, AO090005000479, AO090011000575, AO090001000629, AO090026000443, AO090009000113, AO090026000411, AO090103000436, AO090003001121, AO090005000090, AO090026000515, AO090012000715, AO090103000106